Cardiolipin Biosynthesis CL(22:5(4Z,7Z,10Z,13Z,16Z)/20:3(11Z,14Z,17Z)/20:5(5Z,8Z,11Z,14Z,17Z)/20:4(5Z,8Z,11Z,14Z)) (SMP0334595)

Organism: Mus musculus
Category: Metabolite Pathway / Metabolic

Summary
Cardiolipin (CL) is an important component of the inner mitochondrial membrane where it constitutes about 20% of the total lipid composition. It is essential for the optimal function of numerous enzymes that are involved in mitochondrial energy metabolism (Wikipedia). Cardiolipin biosynthesis occurs mainly in the mitochondria, but there also exists an alternative synthesis route for CDP-diacylglycerol that takes place in the endoplasmic reticulum. This second route may supplement this pathway. All membrane-localized enzymes are coloured dark green in the image. First, dihydroxyacetone phosphate (or glycerone phosphate) from glycolysis is used by the cytosolic enzyme glycerol-3-phosphate dehydrogenase [NAD(+)] to synthesize sn-glycerol 3-phosphate. Second, the mitochondrial outer membrane enzyme glycerol-3-phosphate acyltransferase esterifies an acyl-group to the sn-1 position of sn-glycerol 3-phosphate to form 1-acyl-sn-glycerol 3-phosphate (lysophosphatidic acid or LPA). Third, the enzyme 1-acyl-sn-glycerol-3-phosphate acyltransferase converts LPA into phosphatidic acid (PA or 1,2-diacyl-sn-glycerol 3-phosphate) by esterifying an acyl-group to the sn-2 position of the glycerol backbone. PA is then transferred to the inner mitochondrial membrane to continue cardiolipin synthesis. Fourth, magnesium-dependent phosphatidate cytidylyltransferase catalyzes the conversion of PA into CDP-diacylglycerol. Fifth, CDP-diacylglycerol--glycerol-3-phosphate 3-phosphatidyltransferase synthesizes phosphatidylglycerophosphate (PGP). Sixth, phosphatidylglycerophosphatase and protein-tyrosine phosphatase dephosphorylates PGP to form phosphatidylglycerol (PG). Last, cardiolipin synthase catalyzes the synthesis of cardiolipin by transferring a phosphatidyl group from a second CDP-diacylglycerol to PG. It requires a divalent metal cation cofactor.

References
PMID 3027100, PMID 3755721, PMID 3015943, PMID 1721057, PMID 16682971, PMID 16141072